Benzoate degradation (catBCIJFD Operon activation) (SMP0536853)

Organism: Stenotrophomonas maltophilia D457
Category: Metabolite Pathway / Metabolic
Propagated by homology from SMP0290490

Description
The benzoate degradation pathway involves the conversion of benzoate into intermediates that can enter central metabolic pathways such as the TCA cycle. This process is mediated by the catBCIJFD operon, which encodes enzymes responsible for the ortho-cleavage pathway of catechol, a key intermediate in benzoate catabolism. The catBCIJFD operon is made up of 6 genes (catB, catC, catI, catJ, catF and catD). It is regulated by two genes outside of the operon - CatM and an adjacent gene, benM, which encode LysR-type transcriptional regulators that can act both as activators and repressors of the catBCIJFD operon. cis,cis-muconate (CCM), produced from catechol ring cleavage, interacts with the LysR-type transcriptional regulator, to activate expression catBCIJFD operon. catB encodes Muconate cycloisomerase 1, an enzyme that converts cis,cis-muconate (a product of catechol cleavage) into muconolactone, catC encodes Muconolactone Delta-isomerase, which converts muconolactone into beta-ketoadipate enol-lactone, catD encodes β-ketoadipate enol-lactone hydrolase II also referred to as 3-oxoadipate enol-lactonase 2, which catalyzes the formation of beta-ketoadipate from beta-ketoadipate enol-lactone, catI and catJ encode 3-oxoadipate CoA-transferase subunit A and 3-oxoadipate CoA-transferase subunit B, which catalyze conversion of beta-ketoadipate to beta-ketoadipyl-CoA and lastly, catF encodes Beta-ketoadipyl-CoA thiolase, which converts beta-ketoadipyl-CoA into Succinyl-CoA and Acetyl-CoA which can then enter the TCA cycle.